Metabolic pathways - Staphylococcus aureus subsp. aureus JKD6008 (MRSA/VISA) (part 3 of 6)
KEGG pathway suk01100
Organism: Staphylococcus aureus subsp. aureus JKD6008 (MRSA/VISA) (Prokaryotes > Bacteria > Bacilli > Staphylococcus)
Derived from the reference map by orthology, which does not show that the pathway is active here.

Proline metabolism (module M00972, complete in this genome)
Step 2: L-Glutamate 5-semialdehyde <=> (S)-1-Pyrroline-5-carboxylate. L-Glutamate 5-semialdehyde <=> (S)-1-Pyrroline-5-carboxylate + H2O (R03314). Non-enzymatic.
Step 3: (S)-1-Pyrroline-5-carboxylate <=> L-Proline. L-Proline + NAD+ <=> (S)-1-Pyrroline-5-carboxylate + NADH + H+ (R01248, EC 1.5.1.2). Catalysed by pyrroline-5-carboxylate reductase: proC (SAA6008_01472). Alternatively: L-Proline + NADP+ <=> (S)-1-Pyrroline-5-carboxylate + NADPH + H+ (R01251, EC 1.5.1.2). Catalysed by pyrroline-5-carboxylate reductase: proC.
Step 4: L-Proline <=> (S)-1-Pyrroline-5-carboxylate. L-Proline + Quinone <=> (S)-1-Pyrroline-5-carboxylate + Hydroquinone (R01253, EC 1.5.5.2). Catalysed by proline dehydrogenase: putA (SAA6008_01739).

Thiamine salvage pathway, HMP/HET => TMP (module M00899, complete in this genome)
Step 1: 5-(2-Hydroxyethyl)-4-methylthiazole <=> 4-Methyl-5-(2-phosphooxyethyl)thiazole. ATP + 5-(2-Hydroxyethyl)-4-methylthiazole <=> ADP + 4-Methyl-5-(2-phosphooxyethyl)thiazole (R04448, EC 2.7.1.50). Catalysed by hydroxyethylthiazole kinase: thiM (SAA6008_02130).
Step 2: New starting compound: 4-Amino-5-hydroxymethyl-2-methylpyrimidine <=> 4-Amino-2-methyl-5-(phosphooxymethyl)pyrimidine. ATP + 4-Amino-5-hydroxymethyl-2-methylpyrimidine <=> ADP + 4-Amino-2-methyl-5-(phosphooxymethyl)pyrimidine (R03471, EC 2.7.1.49). Catalysed by hydroxymethylpyrimidine/phosphomethylpyrimidine kinase: thiD (SAA6008_02131).
Step 3: 4-Amino-2-methyl-5-(phosphooxymethyl)pyrimidine <=> 4-Amino-5-hydroxymethyl-2-methylpyrimidine diphosphate. ATP + 4-Amino-2-methyl-5-(phosphooxymethyl)pyrimidine <=> ADP + 4-Amino-5-hydroxymethyl-2-methylpyrimidine diphosphate (R04509, EC 2.7.4.7). Catalysed by hydroxymethylpyrimidine/phosphomethylpyrimidine kinase: thiD.
Step 4: 4-Amino-5-hydroxymethyl-2-methylpyrimidine diphosphate + 4-Methyl-5-(2-phosphooxyethyl)thiazole <=> Thiamin monophosphate. 4-Amino-5-hydroxymethyl-2-methylpyrimidine diphosphate + 4-Methyl-5-(2-phosphooxyethyl)thiazole <=> Diphosphate + Thiamin monophosphate (R03223, EC 2.5.1.3). Catalysed by thiamine-phosphate pyrophosphorylase: thiE (SAA6008_02129).

C10-C20 isoprenoid biosynthesis, bacteria (module M00364, complete in this genome)
Step 1: Dimethylallyl diphosphate + Isopentenyl diphosphate <=> Geranyl diphosphate. Dimethylallyl diphosphate + Isopentenyl diphosphate <=> Diphosphate + Geranyl diphosphate (R01658, EC 2.5.1.1). Catalysed by geranylgeranyl diphosphate synthase, type II: ispA (SAA6008_01491).
Step 2: Geranyl diphosphate + Isopentenyl diphosphate <=> trans,trans-Farnesyl diphosphate. Geranyl diphosphate + Isopentenyl diphosphate <=> Diphosphate + trans,trans-Farnesyl diphosphate (R02003, EC 2.5.1.10). Catalysed by geranylgeranyl diphosphate synthase, type II: ispA.
Step 3: trans,trans-Farnesyl diphosphate + Isopentenyl diphosphate <=> Geranylgeranyl diphosphate. trans,trans-Farnesyl diphosphate + Isopentenyl diphosphate <=> Diphosphate + Geranylgeranyl diphosphate (R02061, EC 2.5.1.29). Catalysed by geranylgeranyl diphosphate synthase, type II: ispA.

UDP-Glc biosynthesis, Glc => UDP-Glc (module M00549, complete in this genome)
Step 1: alpha-D-Glucose <=> alpha-D-Glucose 6-phosphate. Reaction R01786 (glcK), as in step 1 of module M00001.
Step 2: alpha-D-Glucose 6-phosphate <=> D-Glucose 1-phosphate. D-Glucose 1-phosphate <=> alpha-D-Glucose 6-phosphate (R00959, EC 5.4.2.2). Catalysed by phosphoglucomutase: manB (SAA6008_02527).
Step 3: D-Glucose 1-phosphate <=> UDP-glucose. UTP + D-Glucose 1-phosphate <=> Diphosphate + UDP-glucose (R00289, EC 2.7.7.9). Catalysed by UTP--glucose-1-phosphate uridylyltransferase: gtaB (SAA6008_02535).

Betaine biosynthesis, choline => betaine (module M00555, complete in this genome)
Step 1: Choline <=> Betaine aldehyde. Choline + Acceptor <=> Betaine aldehyde + Reduced acceptor (R01025, EC 1.1.99.1). Catalysed by choline dehydrogenase: betA (SAA6008_02669).
Step 2: Betaine aldehyde <=> Betaine. Betaine aldehyde + NAD+ + H2O <=> Betaine + NADH + 2 H+ (R02565, EC 1.2.1.8). Catalysed by betaine-aldehyde dehydrogenase: gbsA (SAA6008_02670). Alternatively: Betaine aldehyde + NADP+ + H2O <=> Betaine + NADPH + 2 H+ (R02566, EC 1.2.1.8). Catalysed by betaine-aldehyde dehydrogenase: gbsA.

Pyruvate oxidation, pyruvate => acetyl-CoA (module M00307, complete in this genome)
Step 1: Pyruvate + Thiamin diphosphate => 2-(alpha-Hydroxyethyl)thiamine diphosphate. Pyruvate + Thiamin diphosphate <=> 2-(alpha-Hydroxyethyl)thiamine diphosphate + CO2 (R00014, EC 1.2.4.1, 2.2.1.6). Catalysed by pyruvate dehydrogenase E1 component subunit alpha: pdhA (SAA6008_01048); pyruvate dehydrogenase E1 component subunit beta: pdhB (SAA6008_01049); acetolactate synthase I/II/III large subunit: ilvB, alsS; acetolactate synthase I/III small subunit: SAA6008_02093.
Step 2: 2-(alpha-Hydroxyethyl)thiamine diphosphate + Enzyme N6-(lipoyl)lysine <=> [Dihydrolipoyllysine-residue acetyltransferase] S-acetyldihydrolipoyllysine + Thiamin diphosphate (R03270, EC 1.2.4.1). Catalysed by pyruvate dehydrogenase E1 component subunit alpha: pdhA; pyruvate dehydrogenase E1 component subunit beta: pdhB.
Step 3: [Dihydrolipoyllysine-residue acetyltransferase] S-acetyldihydrolipoyllysine => Acetyl-CoA + Enzyme N6-(dihydrolipoyl)lysine. Acetyl-CoA + Enzyme N6-(dihydrolipoyl)lysine <=> CoA + [Dihydrolipoyllysine-residue acetyltransferase] S-acetyldihydrolipoyllysine (R02569, EC 2.3.1.12). Catalysed by pyruvate dehydrogenase E2 component (dihydrolipoyllysine-residue acetyltransferase): pdhC (SAA6008_01050).
* Alternative to steps 1-3: Pyruvate <=> Acetyl-CoA. Pyruvate + CoA + NAD+ <=> Acetyl-CoA + CO2 + NADH + H+ (R00209, EC 1.2.1.104). Catalysed by pyruvate dehydrogenase E1 component subunit alpha: pdhA; pyruvate dehydrogenase E1 component subunit beta: pdhB; dihydrolipoyl dehydrogenase: pdhD, lpdA; pyruvate dehydrogenase E2 component (dihydrolipoyllysine-residue acetyltransferase): pdhC. Alternatively: 2 Reduced ferredoxin + Acetyl-CoA + CO2 + 2 H+ <=> 2 Oxidized ferredoxin + Pyruvate + CoA (R01196, EC 1.2.7.11). Catalysed by 2-oxoglutarate/2-oxoacid ferredoxin oxidoreductase subunit alpha: porA; 2-oxoglutarate/2-oxoacid ferredoxin oxidoreductase subunit beta: porB.
Step 4: Enzyme N6-(dihydrolipoyl)lysine <=> Enzyme N6-(lipoyl)lysine. Reaction R07618 (pdhD, lpdA), as in step 6 of module M00009.

Arginine biosynthesis, ornithine => arginine (module M00844, complete in this genome)
Step 1: Carbamoyl phosphate + L-Ornithine <=> L-Citrulline. Carbamoyl phosphate + L-Ornithine <=> Orthophosphate + L-Citrulline (R01398, EC 2.1.3.3). Catalysed by ornithine carbamoyltransferase: argF (SAA6008_01121), arcB (SAA6008_02693).
Step 2: L-Citrulline + L-Aspartate <=> N-(L-Arginino)succinate. ATP + L-Citrulline + L-Aspartate <=> AMP + Diphosphate + N-(L-Arginino)succinate (R01954, EC 6.3.4.5). Catalysed by argininosuccinate synthase: argG (SAA6008_00914).
Step 3: N-(L-Arginino)succinate <=> L-Arginine + Fumarate. N-(L-Arginino)succinate <=> Fumarate + L-Arginine (R01086, EC 4.3.2.1). Catalysed by argininosuccinate lyase: argH (SAA6008_00913).

Staphyloferrin A biosynthesis, L-ornithine => staphyloferrin A (module M00876, complete in this genome)
Step 1: L-Ornithine <=> D-Ornithine (R00672, EC 5.1.1.12). Catalysed by ornithine racemase: SAA6008_02216.
Step 2: D-Ornithine + Citrate <=> N5-Citryl-D-ornithine. D-Ornithine + Citrate + ATP <=> N5-Citryl-D-ornithine + AMP + Diphosphate (R12353, EC 6.3.2.58). Catalysed by D-ornithine---citrate ligase: SAA6008_02219.
Step 3: N5-Citryl-D-ornithine + Citrate <=> Staphyloferrin A. N5-Citryl-D-ornithine + Citrate + ATP <=> Staphyloferrin A + AMP + Diphosphate (R12354, EC 6.3.2.57). Catalysed by staphyloferrin A synthase: SAA6008_02217.

Staphylopine biosynthesis, L-histidine => staphylopine (module M00949, complete in this genome)
Step 1: L-Histidine <=> D-Histidine (R12313, EC 5.1.1.24). Catalysed by histidine racemase: dapF (SAA6008_02511).
Step 2: D-Histidine <=> (2S)-2-Amino-4-{[(1R)-1-carboxy-2-(1H-imidazol-4-yl)ethyl]amino}butanoate. S-Adenosyl-L-methionine + D-Histidine <=> (2S)-2-Amino-4-{[(1R)-1-carboxy-2-(1H-imidazol-4-yl)ethyl]amino}butanoate + 5'-Methylthioadenosine (R12341, EC 2.5.1.152). Catalysed by histidine 2-aminobutanoyltransferase: fmrO (SAA6008_02510).
Step 3: (2S)-2-Amino-4-{[(1R)-1-carboxy-2-(1H-imidazol-4-yl)ethyl]amino}butanoate <=> Staphylopine. Staphylopine + NADP+ + H2O <=> (2S)-2-Amino-4-{[(1R)-1-carboxy-2-(1H-imidazol-4-yl)ethyl]amino}butanoate + Pyruvate + NADPH + H+ (R12237, EC 1.5.1.52). Catalysed by staphylopine/pseudopaline/yersinopine dehydrogenase: SAA6008_02509.

Cysteine biosynthesis, serine => cysteine (module M00021, complete in this genome)
Step 1: L-Serine <=> O-Acetyl-L-serine. L-Serine + Acetyl-CoA <=> O-Acetyl-L-serine + CoA (R00586, EC 2.3.1.30). Catalysed by serine O-acetyltransferase: cysE (SAA6008_00535).
Step 2: O-Acetyl-L-serine + Hydrogen sulfide <=> L-Cysteine. O-Acetyl-L-serine + Hydrogen sulfide <=> L-Cysteine + Acetate (R00897, EC 2.5.1.47). Catalysed by cysteine synthase: cysK (SAA6008_00518).

Phosphate acetyltransferase-acetate kinase pathway, acetyl-CoA => acetate (module M00579, complete in this genome)
Step 1: Acetyl-CoA <=> Acetyl phosphate. Acetyl-CoA + Orthophosphate <=> CoA + Acetyl phosphate (R00230, EC 2.3.1.8). Catalysed by phosphate acetyltransferase: eutD (SAA6008_00595).
Step 2: Acetyl phosphate <=> Acetate. ATP + Acetate <=> ADP + Acetyl phosphate (R00315, EC 2.7.2.1). Catalysed by acetate kinase: ackA (SAA6008_01679).

Lipoic acid biosynthesis, animals and bacteria, octanoyl-ACP => dihydrolipoyl-H => dihydrolipoyl-E2 (module M00883, complete in this genome)
Step 1: Octanoyl-[acp] <=> [Glycine cleavage system H]-N6-octanoyl-L-lysine. Reaction R12428. No gene is listed for this step.
Step 2: [Glycine cleavage system H]-N6-octanoyl-L-lysine <=> Dihydrolipoylprotein. [Glycine cleavage system H]-N6-octanoyl-L-lysine + [Fe-S] cluster scaffold protein carrying a [4Fe-4S]2+ cluster + 2 S-Adenosyl-L-methionine + 2 Reduced [2Fe-2S] ferredoxin + 8 H+ <=> Dihydrolipoylprotein + [Fe-S] cluster scaffold protein + 2 Hydrogen sulfide + 4 Fe2+ + 2 L-Methionine + 2 5'-Deoxyadenosine + 2 Oxidized [2Fe-2S] ferredoxin (R12424, EC 2.8.1.8). Catalysed by lipoyl synthase: lipA (SAA6008_00876).
Step 3: Dihydrolipoylprotein <=> Enzyme N6-(dihydrolipoyl)lysine. Dihydrolipoylprotein + Lipoyl-carrier protein E2 <=> Glycine cleavage system H + Enzyme N6-(dihydrolipoyl)lysine (R12432, EC 2.3.1.204). Catalysed by lipoyl-[GcvH]:protein N-lipoyltransferase: lplA2 (SAA6008_00596).

UDP-ManNAcA biosynthesis, UDP-GlcNAc => UDP-ManNAcA (module M01014, complete in this genome)
Step 1: UDP-N-acetyl-alpha-D-glucosamine <=> UDP-N-acetyl-D-mannosamine (R00420, EC 5.1.3.14). Catalysed by UDP-N-acetylglucosamine 2-epimerase (non-hydrolysing): cap5P (SAA6008_00142), mnaA (SAA6008_02149).
Step 2: UDP-N-acetyl-D-mannosamine <=> UDP-N-acetyl-D-mannosaminouronate. UDP-N-acetyl-D-mannosamine + 2 NAD+ + H2O <=> UDP-N-acetyl-D-mannosaminouronate + 2 NADH + 2 H+ (R03317, EC 1.1.1.336). Catalysed by UDP-N-acetyl-D-mannosaminuronic acid dehydrogenase: cap5O (SAA6008_00141).

Histidine biosynthesis, PRPP => histidine (module M00026, partly present)
Step 1: 5-Phospho-alpha-D-ribose 1-diphosphate <=> 1-(5-Phospho-D-ribosyl)-ATP. 1-(5-Phospho-D-ribosyl)-ATP + Diphosphate <=> ATP + 5-Phospho-alpha-D-ribose 1-diphosphate (R01071, EC 2.4.2.17). Catalysed by ATP phosphoribosyltransferase: hisG (SAA6008_02738).
Step 2: 1-(5-Phospho-D-ribosyl)-ATP <=> Phosphoribosyl-AMP. 1-(5-Phospho-D-ribosyl)-ATP + H2O <=> Phosphoribosyl-AMP + Diphosphate (R04035, EC 3.6.1.31). Catalysed by phosphoribosyl-AMP cyclohydrolase / phosphoribosyl-ATP pyrophosphohydrolase: hisI (SAA6008_02731).
Step 3: Phosphoribosyl-AMP <=> 5-(5-Phospho-D-ribosylaminoformimino)-1-(5-phosphoribosyl)-imidazole-4-carboxamide. Phosphoribosyl-AMP + H2O <=> 5-(5-Phospho-D-ribosylaminoformimino)-1-(5-phosphoribosyl)-imidazole-4-carboxamide (R04037, EC 3.5.4.19). Catalysed by phosphoribosyl-AMP cyclohydrolase / phosphoribosyl-ATP pyrophosphohydrolase: hisI.
Step 4: 5-(5-Phospho-D-ribosylaminoformimino)-1-(5-phosphoribosyl)-imidazole-4-carboxamide <=> N-(5'-Phospho-D-1'-ribulosylformimino)-5-amino-1-(5''-phospho-D-ribosyl)-4-imidazolecarboxamide (R04640, EC 5.3.1.16). Catalysed by phosphoribosylformimino-5-aminoimidazole carboxamide ribotide isomerase: hisA (SAA6008_02733).
Step 5: N-(5'-Phospho-D-1'-ribulosylformimino)-5-amino-1-(5''-phospho-D-ribosyl)-4-imidazolecarboxamide <=> D-erythro-1-(Imidazol-4-yl)glycerol 3-phosphate. N-(5'-Phospho-D-1'-ribulosylformimino)-5-amino-1-(5''-phospho-D-ribosyl)-4-imidazolecarboxamide + L-Glutamine <=> D-erythro-1-(Imidazol-4-yl)glycerol 3-phosphate + 1-(5'-Phosphoribosyl)-5-amino-4-imidazolecarboxamide + L-Glutamate (R04558, EC 4.3.2.10). Catalysed by imidazole glycerol-phosphate synthase subunit HisF: hisF (SAA6008_02732); imidazole glycerol-phosphate synthase subunit HisH: hisH (SAA6008_02734).
Step 6: D-erythro-1-(Imidazol-4-yl)glycerol 3-phosphate <=> 3-(Imidazol-4-yl)-2-oxopropyl phosphate. D-erythro-1-(Imidazol-4-yl)glycerol 3-phosphate <=> 3-(Imidazol-4-yl)-2-oxopropyl phosphate + H2O (R03457, EC 4.2.1.19). Catalysed by imidazoleglycerol-phosphate dehydratase: hisB (SAA6008_02735).
Step 7: 3-(Imidazol-4-yl)-2-oxopropyl phosphate <=> L-Histidinol phosphate. L-Histidinol phosphate + 2-Oxoglutarate <=> 3-(Imidazol-4-yl)-2-oxopropyl phosphate + L-Glutamate (R03243, EC 2.6.1.9). Catalysed by histidinol-phosphate aminotransferase: SAA6008_00739, hisC (SAA6008_02736).
Step 8: L-Histidinol phosphate <=> L-Histidinol. Reaction R03013. No gene is listed for this step.
Step 9: L-Histidinol <=> L-Histidinal. L-Histidinol + NAD+ <=> L-Histidinal + NADH + H+ (R03012, EC 1.1.1.23). Catalysed by histidinol dehydrogenase: hisD (SAA6008_02737).
Step 10: L-Histidinal <=> L-Histidine. L-Histidinal + H2O + NAD+ <=> L-Histidine + NADH + H+ (R01163, EC 1.1.1.23). Catalysed by histidinol dehydrogenase: hisD.

Heme biosynthesis, plants and bacteria, glutamate => heme (module M00121, partly present)
Step 1: L-Glutamate <=> L-Glutamyl-tRNA(Glu). tRNA(Glu) + L-Glutamate + ATP <=> L-Glutamyl-tRNA(Glu) + Diphosphate + AMP (R05578, EC 6.1.1.24). Catalysed by nondiscriminating glutamyl-tRNA synthetase: gltX (SAA6008_00534).
Step 2: L-Glutamyl-tRNA(Glu) <=> (S)-4-Amino-5-oxopentanoate. Reaction R04109 (hemA), as in step 1 of module M00926.
Step 3: (S)-4-Amino-5-oxopentanoate <=> 5-Aminolevulinate. Reaction R02272 (hemL, gsaB), as in step 2 of module M00926.
Step 4: 5-Aminolevulinate <=> Porphobilinogen. Reaction R00036 (hemB), as in step 3 of module M00926.
Step 5: Porphobilinogen <=> Hydroxymethylbilane. Reaction R00084 (hemC), as in step 4 of module M00926.
Step 6: Hydroxymethylbilane <=> Uroporphyrinogen III. Reaction R03165 (hemD), as in step 5 of module M00926.
Step 7: Uroporphyrinogen III <=> Coproporphyrinogen III. Reaction R03197 (hemE), as in step 6 of module M00926.
Step 8: Coproporphyrinogen III <=> Protoporphyrinogen IX. Reaction R03220 or R06895. No gene is listed for this step.
Step 9: Protoporphyrinogen IX <=> Protoporphyrin. Protoporphyrinogen IX + 3 Oxygen <=> Protoporphyrin + 3 Hydrogen peroxide (R03222, EC 1.3.3.4). Catalysed by protoporphyrinogen/coproporphyrinogen III oxidase: hemY.
Step 10: Protoporphyrin <=> Heme. Protoporphyrin + Fe2+ <=> Heme + 2 H+ (R00310, EC 4.98.1.1). Catalysed by protoporphyrin/coproporphyrin ferrochelatase: hemH.

Lysine biosynthesis, acetyl-DAP pathway, aspartate => lysine (module M00525, partly present)
Step 1: L-Aspartate <=> 4-Phospho-L-aspartate. Reaction R00480 (thrA, lysC), as in step 1 of module M00017.
Step 2: 4-Phospho-L-aspartate <=> L-Aspartate 4-semialdehyde. Reaction R02291 (asd), as in step 2 of module M00017.
Step 3: L-Aspartate 4-semialdehyde <=> (2S,4S)-4-Hydroxy-2,3,4,5-tetrahydrodipicolinate. L-Aspartate 4-semialdehyde + Pyruvate <=> (2S,4S)-4-Hydroxy-2,3,4,5-tetrahydrodipicolinate + H2O (R10147, EC 4.3.3.7). Catalysed by 4-hydroxy-tetrahydrodipicolinate synthase: dapA (SAA6008_01359).
Step 4: (2S,4S)-4-Hydroxy-2,3,4,5-tetrahydrodipicolinate <=> 2,3,4,5-Tetrahydrodipicolinate. 2,3,4,5-Tetrahydrodipicolinate + NAD+ + H2O <=> (2S,4S)-4-Hydroxy-2,3,4,5-tetrahydrodipicolinate + NADH + H+ (R04198, EC 1.17.1.8). Catalysed by 4-hydroxy-tetrahydrodipicolinate reductase: dapB (SAA6008_01360). Alternatively: 2,3,4,5-Tetrahydrodipicolinate + NADP+ + H2O <=> (2S,4S)-4-Hydroxy-2,3,4,5-tetrahydrodipicolinate + NADPH + H+ (R04199, EC 1.17.1.8). Catalysed by 4-hydroxy-tetrahydrodipicolinate reductase: dapB.
Step 5: 2,3,4,5-Tetrahydrodipicolinate <=> N-Acetyl-L-2-amino-6-oxopimelate. 2,3,4,5-Tetrahydrodipicolinate + Acetyl-CoA + H2O <=> N-Acetyl-L-2-amino-6-oxopimelate + CoA (R04364, EC 2.3.1.89). Catalysed by tetrahydrodipicolinate N-acetyltransferase: dapD (SAA6008_01361).
Step 6: N-Acetyl-L-2-amino-6-oxopimelate <=> N6-Acetyl-LL-2,6-diaminoheptanedioate. N6-Acetyl-LL-2,6-diaminoheptanedioate + 2-Oxoglutarate <=> N-Acetyl-L-2-amino-6-oxopimelate + L-Glutamate (R04467, EC 2.6.1.-). Catalysed by aminotransferase: SAA6008_01004.
Step 7: N6-Acetyl-LL-2,6-diaminoheptanedioate <=> LL-2,6-Diaminoheptanedioate. Reaction R02733. No gene is listed for this step.
Step 8: LL-2,6-Diaminoheptanedioate <=> meso-2,6-Diaminoheptanedioate. Reaction R02735. No gene is listed for this step.
Step 9: meso-2,6-Diaminoheptanedioate <=> L-Lysine. meso-2,6-Diaminoheptanedioate <=> L-Lysine + CO2 (R00451, EC 4.1.1.20). Catalysed by diaminopimelate decarboxylase: lysA (SAA6008_01364).

Pimeloyl-ACP biosynthesis, BioC-BioH pathway, malonyl-ACP => pimeloyl-ACP (module M00572, partly present)
Step 1: Malonyl-[acyl-carrier protein] <=> Malonyl-[acp] methyl ester. Reaction R09543. No gene is listed for this step.
Step 2: Malonyl-[acp] methyl ester <=> 3-Ketoglutaryl-[acp] methyl ester. Malonyl-[acp] methyl ester + Malonyl-[acyl-carrier protein] <=> 3-Ketoglutaryl-[acp] methyl ester + CO2 + Acyl-carrier protein (R10115, EC 2.3.1.179). Catalysed by 3-oxoacyl-[acyl-carrier-protein] synthase II: fabB.
Step 3: 3-Ketoglutaryl-[acp] methyl ester <=> 3-Hydroxyglutaryl-[acp] methyl ester. 3-Ketoglutaryl-[acp] methyl ester + NADPH + H+ <=> 3-Hydroxyglutaryl-[acp] methyl ester + NADP+ (R10116, EC 1.1.1.100). Catalysed by 3-oxoacyl-[acyl-carrier protein] reductase: fabG, SAA6008_01235.
Step 4: 3-Hydroxyglutaryl-[acp] methyl ester <=> Enoylglutaryl-[acp] methyl ester. 3-Hydroxyglutaryl-[acp] methyl ester <=> Enoylglutaryl-[acp] methyl ester + H2O (R10117, EC 4.2.1.59). Catalysed by 3-hydroxyacyl-[acyl-carrier-protein] dehydratase: fabZ.
Step 5: Enoylglutaryl-[acp] methyl ester <=> Glutaryl-[acp] methyl ester. Enoylglutaryl-[acp] methyl ester + NADPH + H+ <=> Glutaryl-[acp] methyl ester + NADP+ (R10118, EC 1.3.1.10). Catalysed by enoyl-[acyl-carrier protein] reductase I: fabI.
Step 6: Glutaryl-[acp] methyl ester <=> 3-Ketopimeloyl-[acp] methyl ester. Glutaryl-[acp] methyl ester + Malonyl-[acyl-carrier protein] <=> 3-Ketopimeloyl-[acp] methyl ester + CO2 + Acyl-carrier protein (R10119, EC 2.3.1.179). Catalysed by 3-oxoacyl-[acyl-carrier-protein] synthase II: fabB.
Step 7: 3-Ketopimeloyl-[acp] methyl ester <=> 3-Hydroxypimeloyl-[acp] methyl ester. 3-Ketopimeloyl-[acp] methyl ester + NADPH + H+ <=> 3-Hydroxypimeloyl-[acp] methyl ester + NADP+ (R10120, EC 1.1.1.100). Catalysed by 3-oxoacyl-[acyl-carrier protein] reductase: fabG, SAA6008_01235.
Step 8: 3-Hydroxypimeloyl-[acp] methyl ester <=> Enoylpimeloyl-[acp] methyl ester. 3-Hydroxypimeloyl-[acp] methyl ester <=> Enoylpimeloyl-[acp] methyl ester + H2O (R10121, EC 4.2.1.59). Catalysed by 3-hydroxyacyl-[acyl-carrier-protein] dehydratase: fabZ.
Step 9: Enoylpimeloyl-[acp] methyl ester <=> Pimeloyl-[acyl-carrier protein] methyl ester. Enoylpimeloyl-[acp] methyl ester + NADPH + H+ <=> Pimeloyl-[acyl-carrier protein] methyl ester + NADP+ (R10122, EC 1.3.1.10). Catalysed by enoyl-[acyl-carrier protein] reductase I: fabI.
Step 10: Pimeloyl-[acyl-carrier protein] methyl ester <=> Pimeloyl-[acyl-carrier protein]. Reaction R09725. No gene is listed for this step.

Siroheme biosynthesis, glutamyl-tRNA => siroheme (module M00846, partly present)
Step 1: L-Glutamyl-tRNA(Glu) <=> (S)-4-Amino-5-oxopentanoate. Reaction R04109 (hemA), as in step 1 of module M00926.
Step 2: (S)-4-Amino-5-oxopentanoate <=> 5-Aminolevulinate. Reaction R02272 (hemL, gsaB), as in step 2 of module M00926.
Step 3: 5-Aminolevulinate <=> Porphobilinogen. Reaction R00036 (hemB), as in step 3 of module M00926.
Step 4: Porphobilinogen <=> Hydroxymethylbilane. Reaction R00084 (hemC), as in step 4 of module M00926.
Step 5: Hydroxymethylbilane <=> Uroporphyrinogen III. Reaction R03165 (hemD), as in step 5 of module M00926.
Step 6: Uroporphyrinogen III <=> Precorrin 2. 2 S-Adenosyl-L-methionine + Uroporphyrinogen III <=> 2 S-Adenosyl-L-homocysteine + Precorrin 2 (R03194, EC 2.1.1.107). Catalysed by uroporphyrin-III C-methyltransferase: nasF (SAA6008_02439).
Step 7: Precorrin 2 <=> Sirohydrochlorin. Precorrin 2 + NAD+ <=> Sirohydrochlorin + NADH + H+ (R03947, EC 1.3.1.76). Catalysed by precorrin-2 dehydrogenase: cysG (SAA6008_02677).
Step 8: Sirohydrochlorin <=> Siroheme. Reaction R02864. No gene is listed for this step.

De novo pyrimidine biosynthesis, glutamine (+ PRPP) => UMP (module M00051, partly present)
Step 1: L-Glutamine <=> Carbamoyl phosphate. 2 ATP + L-Glutamine + HCO3- + H2O <=> 2 ADP + Orthophosphate + L-Glutamate + Carbamoyl phosphate (R00575, EC 6.3.5.5). Catalysed by carbamoyl-phosphate synthase large subunit: carB (SAA6008_01157); carbamoyl-phosphate synthase small subunit: pyrAA (SAA6008_01156).
Step 2: Carbamoyl phosphate <=> N-Carbamoyl-L-aspartate. Carbamoyl phosphate + L-Aspartate <=> Orthophosphate + N-Carbamoyl-L-aspartate (R01397, EC 2.1.3.2). Catalysed by aspartate carbamoyltransferase catalytic subunit: pyrB (SAA6008_01154).
Step 3: N-Carbamoyl-L-aspartate <=> (S)-Dihydroorotate. (S)-Dihydroorotate + H2O <=> N-Carbamoyl-L-aspartate (R01993, EC 3.5.2.3). Catalysed by dihydroorotase: pyrC (SAA6008_01155).
Step 4: (S)-Dihydroorotate <=> Orotate. (S)-Dihydroorotate + Fumarate <=> Orotate + Succinate (R01867, EC 1.3.98.1). Catalysed by dihydroorotate dehydrogenase (fumarate): pyrD (SAA6008_02648).
Step 5: Orotate + 5-Phospho-alpha-D-ribose 1-diphosphate <=> Orotidine 5'-phosphate. Orotidine 5'-phosphate + Diphosphate <=> Orotate + 5-Phospho-alpha-D-ribose 1-diphosphate (R01870, EC 2.4.2.10). Catalysed by orotate phosphoribosyltransferase: pyrE (SAA6008_01159).
Step 6: Orotidine 5'-phosphate <=> UMP. Orotidine 5'-phosphate <=> UMP + CO2 (R00965, EC 4.1.1.23). Catalysed by orotidine-5'-phosphate decarboxylase: pyrF (SAA6008_01158).

C5 isoprenoid biosynthesis, mevalonate pathway (module M00095, partly present)
Step 1: Acetyl-CoA <=> Acetoacetyl-CoA. 2 Acetyl-CoA <=> CoA + Acetoacetyl-CoA (R00238, EC 2.3.1.16, 2.3.1.9). Catalysed by acetyl-CoA C-acetyltransferase: paaJ (SAA6008_00331), vraB (SAA6008_00583); acetyl-CoA acyltransferase: fadA (SAA6008_00200).
Step 2: Acetoacetyl-CoA + Acetyl-CoA <=> (S)-3-Hydroxy-3-methylglutaryl-CoA. (S)-3-Hydroxy-3-methylglutaryl-CoA + CoA <=> Acetyl-CoA + H2O + Acetoacetyl-CoA (R01978, EC 2.3.3.10). Catalysed by hydroxymethylglutaryl-CoA synthase: mvaS (SAA6008_02584).
Step 3: (S)-3-Hydroxy-3-methylglutaryl-CoA <=> (R)-Mevalonate. Reaction R02082. No gene is listed for this step.
Step 4: (R)-Mevalonate <=> (R)-5-Phosphomevalonate. ATP + (R)-Mevalonate <=> ADP + (R)-5-Phosphomevalonate (R02245, EC 2.7.1.36). Catalysed by mevalonate kinase: mvaK1 (SAA6008_00597).
Step 5: (R)-5-Phosphomevalonate <=> (R)-5-Diphosphomevalonate. ATP + (R)-5-Phosphomevalonate <=> ADP + (R)-5-Diphosphomevalonate (R03245, EC 2.7.4.2). Catalysed by phosphomevalonate kinase: mvaK2 (SAA6008_00599).
Step 6: (R)-5-Diphosphomevalonate <=> Isopentenyl diphosphate. ATP + (R)-5-Diphosphomevalonate <=> ADP + Orthophosphate + Isopentenyl diphosphate + CO2 (R01121, EC 4.1.1.33). Catalysed by diphosphomevalonate decarboxylase: mvaD (SAA6008_00598).
Step 7: Isopentenyl diphosphate <=> Dimethylallyl diphosphate (R01123, EC 5.3.3.2). Catalysed by isopentenyl-diphosphate Delta-isomerase: fni (SAA6008_02383).

Cysteine biosynthesis, methionine => cysteine (module M00609, partly present)
Step 1: L-Methionine <=> S-Adenosyl-L-methionine. Orthophosphate + Diphosphate + S-Adenosyl-L-methionine <=> ATP + L-Methionine + H2O (R00177, EC 2.5.1.6). Catalysed by S-adenosylmethionine synthetase: metK (SAA6008_01765).
Step 2: S-Adenosyl-L-methionine <=> S-Adenosyl-L-homocysteine. Reaction R10404. No gene is listed for this step.
Step 3: S-Adenosyl-L-homocysteine <=> S-Ribosyl-L-homocysteine. S-Adenosyl-L-homocysteine + H2O <=> S-Ribosyl-L-homocysteine + Adenine (R00194, EC 3.2.2.9). Catalysed by adenosylhomocysteine nucleosidase: pfs (SAA6008_01569).
Step 4: S-Ribosyl-L-homocysteine <=> L-Homocysteine. S-Ribosyl-L-homocysteine <=> (S)-4,5-Dihydroxypentane-2,3-dione + L-Homocysteine (R01291, EC 4.4.1.21). Catalysed by S-ribosylhomocysteine lyase: luxS (SAA6008_02173).
Step 5: L-Homocysteine <=> L-Cystathionine. O-Acetyl-L-serine + L-Homocysteine <=> L-Cystathionine + Acetate (R10305, EC 2.5.1.134). Catalysed by cystathionine beta-synthase (O-acetyl-L-serine): cysM (SAA6008_00463).
Step 6: L-Cystathionine <=> L-Cysteine. L-Cystathionine + H2O <=> L-Cysteine + Ammonia + 2-Oxobutanoate (R01001, EC 4.4.1.1). Catalysed by cystathionine gamma-lyase / homocysteine desulfhydrase: metB (SAA6008_00464).

Pyrimidine deoxyribonucleotide biosynthesis, UDP => dTTP (module M00938, partly present)
Step 1: UDP <=> dUDP. Reaction R02018 (nrdE, nrdF), as in step 7 of module M00053.
Step 2: dUDP <=> dUTP. Reaction R02331 (ndk), as in step 8 of module M00053.
Step 3: dUTP <=> dUMP. Reaction R02100. No gene is listed for this step.
Step 4: dUMP <=> dTMP. dUMP + 5,10-Methylenetetrahydrofolate <=> Dihydrofolate + dTMP (R02101, EC 2.1.1.45). Catalysed by thymidylate synthase: thyA (SAA6008_01395), thyA_1 (SAA6008_01971).
Step 5: dTMP <=> dTDP. ATP + dTMP <=> ADP + dTDP (R02094, EC 2.7.4.9). Catalysed by dTMP kinase: tmk (SAA6008_00486).
Step 6: dTDP <=> dTTP. ATP + dTDP <=> ADP + dTTP (R02093, EC 2.7.4.6). Catalysed by nucleoside-diphosphate kinase: ndk.

Methylcitrate cycle (module M00982, partly present)
Step 1: Oxaloacetate + Propanoyl-CoA <=> 2-Methylcitrate. 2-Methylcitrate + CoA <=> Propanoyl-CoA + Oxaloacetate + H2O (R00931, EC 2.3.3.5). Catalysed by 2-methylcitrate synthase: citZ.
Step 2: 2-Methylcitrate <=> 2-Methyl-trans-aconitate. Reaction R11263. No gene is listed for this step.
Step 3: 2-Methyl-trans-aconitate <=> (Z)-But-2-ene-1,2,3-tricarboxylate. Reaction R11264. No gene is listed for this step.
Step 4: (Z)-But-2-ene-1,2,3-tricarboxylate <=> (2S,3R)-3-Hydroxybutane-1,2,3-tricarboxylate. (2S,3R)-3-Hydroxybutane-1,2,3-tricarboxylate <=> (Z)-But-2-ene-1,2,3-tricarboxylate + H2O (R04425, EC 4.2.1.99). Catalysed by aconitate hydratase A / 2-methylisocitrate dehydratase: citB.
Step 5: (2S,3R)-3-Hydroxybutane-1,2,3-tricarboxylate <=> Succinate. Reaction R00409. No gene is listed for this step.
Step 6: Succinate <=> Fumarate. Reaction R02164 (sdhA, sdhB, sdhC), as in step 8 of module M00009.
Step 7: Fumarate <=> (S)-Malate. Reaction R01082 (fumC), as in step 9 of module M00009.
Step 8: (S)-Malate <=> Oxaloacetate. Reaction R00361 (mqo1, mqo2), as in step 10 of module M00009.

Ornithine biosynthesis, glutamate => ornithine (module M00028, partly present)
Step 1: L-Glutamate <=> N-Acetyl-L-glutamate. Acetyl-CoA + L-Glutamate <=> CoA + N-Acetyl-L-glutamate (R00259, EC 2.3.1.1). Catalysed by glutamate N-acetyltransferase / amino-acid N-acetyltransferase: argJ (SAA6008_00161).
Step 2: N-Acetyl-L-glutamate <=> N-Acetyl-L-glutamate 5-phosphate. ATP + N-Acetyl-L-glutamate <=> ADP + N-Acetyl-L-glutamate 5-phosphate (R02649, EC 2.7.2.8). Catalysed by acetylglutamate kinase: argB (SAA6008_00160).
Step 3: N-Acetyl-L-glutamate 5-phosphate <=> N-Acetyl-L-glutamate 5-semialdehyde. N-Acetyl-L-glutamate 5-semialdehyde + Orthophosphate + NADP+ <=> N-Acetyl-L-glutamate 5-phosphate + NADPH + H+ (R03443, EC 1.2.1.38). Catalysed by N-acetyl-gamma-glutamyl-phosphate reductase: argC (SAA6008_00162).
Step 4: N-Acetyl-L-glutamate 5-semialdehyde <=> N-Acetylornithine. Reaction R02283. No gene is listed for this step.
Step 5: N-Acetylornithine <=> L-Ornithine. N-Acetylornithine + L-Glutamate <=> L-Ornithine + N-Acetyl-L-glutamate (R02282, EC 2.3.1.35). Catalysed by glutamate N-acetyltransferase / amino-acid N-acetyltransferase: argJ.

Molybdenum cofactor biosynthesis, GTP => molybdenum cofactor (module M00880, partly present)
Step 1: GTP <=> (8S)-3',8-Cyclo-7,8-dihydroguanosine 5'-triphosphate. Reaction R09394. No gene is listed for this step.
Step 2: (8S)-3',8-Cyclo-7,8-dihydroguanosine 5'-triphosphate <=> Precursor Z. (8S)-3',8-Cyclo-7,8-dihydroguanosine 5'-triphosphate + H2O <=> Precursor Z + Diphosphate (R11372, EC 4.6.1.17). Catalysed by cyclic pyranopterin monophosphate synthase: moaC (SAA6008_02311).
Step 3: Precursor Z <=> Molybdopterin. Precursor Z + 2 Thiocarboxy-[sulfur-carrier protein] <=> Molybdopterin + 2 Sulfur-carrier protein (R09395, EC 2.8.1.12). Catalysed by molybdopterin synthase catalytic subunit: moaE (SAA6008_02308).
Step 4: Molybdopterin <=> Adenylated molybdopterin. ATP + Molybdopterin <=> Diphosphate + Adenylated molybdopterin (R09726, EC 2.7.7.75). Catalysed by molybdopterin adenylyltransferase: moaB (SAA6008_02312).
Step 5: Adenylated molybdopterin <=> Molybdoenzyme molybdenum cofactor. Adenylated molybdopterin + Molybdate <=> Molybdoenzyme molybdenum cofactor + AMP + H2O (R09735, EC 2.10.1.1). Catalysed by molybdopterin molybdotransferase: moeA (SAA6008_02310).

Phenylalanine biosynthesis, chorismate => phenylpyruvate => phenylalanine (module M00024, partly present)
Step 1: Chorismate <=> Prephenate (R01715, EC 5.4.99.5). Catalysed by chorismate mutase: SAA6008_01612; 3-deoxy-7-phosphoheptulonate synthase / chorismate mutase: SAA6008_01707.
Step 2: Prephenate <=> Phenylpyruvate. Prephenate <=> Phenylpyruvate + H2O + CO2 (R01373, EC 4.2.1.51). Catalysed by prephenate dehydratase: pheA (SAA6008_01936).
Step 3: Phenylpyruvate <=> L-Phenylalanine. L-Phenylalanine + 2-Oxoglutarate <=> Phenylpyruvate + L-Glutamate (R00694, EC 2.6.1.9). Catalysed by histidinol-phosphate aminotransferase: SAA6008_00739, hisC.

Tyrosine biosynthesis, chorismate => HPP => tyrosine (module M00025, partly present)
Step 1: Chorismate <=> Prephenate. Reaction R01715 (SAA6008_01612, SAA6008_01707), as in step 1 of module M00024.
Step 2: Prephenate <=> 3-(4-Hydroxyphenyl)pyruvate. Prephenate + NAD+ <=> 3-(4-Hydroxyphenyl)pyruvate + CO2 + NADH + H+ (R01728, EC 1.3.1.12). Catalysed by prephenate dehydrogenase: tyrA (SAA6008_01330).
Step 3: 3-(4-Hydroxyphenyl)pyruvate <=> L-Tyrosine. L-Tyrosine + 2-Oxoglutarate <=> 3-(4-Hydroxyphenyl)pyruvate + L-Glutamate (R00734, EC 2.6.1.9). Catalysed by histidinol-phosphate aminotransferase: SAA6008_00739, hisC.

Isoleucine biosynthesis, pyruvate => 2-oxobutanoate (module M00535, partly present)
Step 1: Pyruvate <=> (R)-2-Methylmalate. Reaction R07399. No gene is listed for this step.
Step 2: (R)-2-Methylmalate <=> 2-Methylmaleate. (R)-2-Methylmalate <=> 2-Methylmaleate + H2O (R03896, EC 4.2.1.35). Catalysed by 3-isopropylmalate/(R)-2-methylmalate dehydratase large subunit: leuC; 3-isopropylmalate/(R)-2-methylmalate dehydratase small subunit: leuD.
Step 3: 2-Methylmaleate <=> D-erythro-3-Methylmalate. 2-Methylmaleate + H2O <=> D-erythro-3-Methylmalate (R03898, EC 4.2.1.35). Catalysed by 3-isopropylmalate/(R)-2-methylmalate dehydratase large subunit: leuC; 3-isopropylmalate/(R)-2-methylmalate dehydratase small subunit: leuD.
Step 4: D-erythro-3-Methylmalate <=> 2-Oxobutanoate. 2-Oxobutanoate + CO2 + NADH + H+ <=> D-erythro-3-Methylmalate + NAD+ (R00994, EC 1.1.1.85). Catalysed by 3-isopropylmalate dehydrogenase: leuB.

Assimilatory nitrate reduction, nitrate => ammonia (module M00531, partly present)
Step 1: Nitrate <=> Nitrite. Nitrite + Acceptor + H2O <=> Nitrate + Reduced acceptor (R00798, EC 1.7.99.-). Catalysed by nitrate reductase / nitrite oxidoreductase, alpha subunit: narG (SAA6008_02438); nitrate reductase / nitrite oxidoreductase, beta subunit: narY (SAA6008_02437); nitrate reductase gamma subunit: narI (SAA6008_02435).
Step 2: Nitrite <=> Ammonia. Ammonia + 3 NAD+ + 2 H2O <=> Nitrite + 3 NADH + 3 H+ (R00787, EC 1.7.1.4). Catalysed by nitrite reductase [NAD(P)H] small subunit: nirD (SAA6008_02440); nitrite reductase [NAD(P)H] large subunit: nirB (SAA6008_02441). Alternatively: Ammonia + 3 NADP+ + 2 H2O <=> Nitrite + 3 NADPH + 3 H+ (R00789, EC 1.7.1.4). Catalysed by nitrite reductase [NAD(P)H] small subunit: nirD; nitrite reductase [NAD(P)H] large subunit: nirB.
